One subsystem of 673.18 (emmamglass/ProbioticsAndWomensHealth), a genome-scale metabolic model of Grimontia hollisae: 3 reactions and 4 genes.
The model file names no subsystems; reactions are grouped by the subsystem or pathway that their identifiers have in BiGG, VMH, KEGG or MetaCyc, so a group may be only a fragment of its pathway.
The model names genes by KEGG entries, such as vir:X953_15095. These are probably homologs, not this organism's own genes.

1. Sulfatide sulfohydrolase, EC 3.1.6.1, 3.1.6.8
   Sulfatide + H2O <-> Cerebroside + Sulfate + H+  (cytosol)
   Genes: vir:X953_15095 or gog:C1280_04490

2. R06099, EC 3.2.1.23
   LacCer + H2O <-> alpha-D-Galactose + Glucocerebroside  (cytosol)
   Genes: pmw:B2K_29645

3. N-Acylsphingosine amidohydrolase, EC 3.5.1.23
   Ceramide + H2O <-> Sphingoid + Fatty acid  (cytosol)
   Genes: nfr:ERS450000_03561

Subsystem: Sphingolipid metabolism